Model Exported from COBRA Toolbox (felipeg210303/GEMcompare): Transport (part 2 of 2)
Organism: an organism or community that the file does not name
244 reactions and 232 genes.

- Guanine [extracellular space] + H [extracellular space] → Guanine [cytoplasm] + H [cytoplasm]. guanine transport in via proton symport, encoded by BG12811 or BG13864.
- H2O [extracellular space] ⇌ H2O [cytoplasm]. H2O transport via diffusion, no gene assigned.
- ATP [cytoplasm] + H2O [cytoplasm] + hexanesulfonate [extracellular space] → ADP [cytoplasm] + H [cytoplasm] + hexanesulfonate [cytoplasm] + Phosphate [cytoplasm]. hexanesulfonate transport via ABC system, encoded by BG10656 and BG12232 and BG10657.
- Mercury charged 2 [extracellular space] ⇌ Mercury charged 2 [cytoplasm]. mercury transport, encoded by BG14107.
- H [extracellular space] + L_Histidine [extracellular space] → H [cytoplasm] + L_Histidine [cytoplasm]. L histidine transport in via proton symport, encoded by BG11101 or BG12750.
- H [extracellular space] + Hydroquinone [extracellular space] ⇌ H [cytoplasm] + Hydroquinone [cytoplasm]. hydroquinone transport inout via proton symport, no gene assigned.
- H [extracellular space] + Hypoxanthine [extracellular space] → H [cytoplasm] + Hypoxanthine [cytoplasm]. hypoxanthine transport in via proton symport, encoded by BG12811 or BG13864.
- H [extracellular space] + Isocitrate [extracellular space] ⇌ H [cytoplasm] + Isocitrate [cytoplasm]. isocitrate transport inout via proton symport, encoded by BG11832.
- H [extracellular space] + L_Isoleucine [extracellular space] → H [cytoplasm] + L_Isoleucine [cytoplasm]. L isoleucine transport in via proton symport, encoded by BG11918 or (BG11915 and BG11916) or BG12573.
- H [extracellular space] + myo_Inositol [extracellular space] → H [cytoplasm] + myo_Inositol [cytoplasm]. inositol transport in via proton symport, encoded by BG12802 or BG11122.
- H [extracellular space] + Inosine [extracellular space] ⇌ H [cytoplasm] + Inosine [cytoplasm]. inosine transport in via proton symport reversible, encoded by BG12548.
- ATP [cytoplasm] + H2O [cytoplasm] + Isethionate [extracellular space] → ADP [cytoplasm] + H [cytoplasm] + Isethionate [cytoplasm] + Phosphate [cytoplasm]. Isethionate transport via ABC system, encoded by BG10656 and BG12232 and BG10657.
- ATP [cytoplasm] + H2O [cytoplasm] + Lanthionine [extracellular space] → ADP [cytoplasm] + H [cytoplasm] + Lanthionine [cytoplasm] + Phosphate [cytoplasm]. lanthionine transport via ABC system, no gene assigned.
- ATP [cytoplasm] + H2O [cytoplasm] + Lactose [extracellular space] → ADP [cytoplasm] + H [cytoplasm] + Lactose [cytoplasm] + Phosphate [cytoplasm]. Lactose transport out via ABC system, encoded by BG12849 and BG12850 and BG12851.
- L_Cysteate [extracellular space] + ATP [cytoplasm] + H2O [cytoplasm] → L_Cysteate [cytoplasm] + ADP [cytoplasm] + H [cytoplasm] + Phosphate [cytoplasm]. cysteate transport via ABC system, encoded by BG10656 and BG12232 and BG10657.
- H [extracellular space] + L_Leucine [extracellular space] ⇌ H [cytoplasm] + L_Leucine [cytoplasm]. L leucine transport inout via proton symport, encoded by (BG11915 and BG11916) or BG12573 or BG11918.
- ATP [cytoplasm] + H2O [cytoplasm] + Lipoate [extracellular space] → ADP [cytoplasm] + H [cytoplasm] + Lipoate [cytoplasm] + Phosphate [cytoplasm]. lipoic acid transport via ABC system, no gene assigned.
- H [extracellular space] + L_Lysine [cytoplasm] ⇌ H [cytoplasm] + L_Lysine [extracellular space]. L lysine transport out via proton antiport reversible, encoded by BG13100.
- ATP [cytoplasm] + H2O [cytoplasm] + Maltotriose [extracellular space] → ADP [cytoplasm] + H [cytoplasm] + Maltotriose [cytoplasm] + Phosphate [cytoplasm]. Maltotriose transport via ABC system (EC 3.6.3), no gene assigned.
- ATP [cytoplasm] + H2O [cytoplasm] + Maltose [extracellular space] → ADP [cytoplasm] + H [cytoplasm] + Maltose [cytoplasm] + Phosphate [cytoplasm]. maltose transport via ABC system (EC 3.6.3.19), encoded by (BG12416 and BG12417 and BG12418) or (BG12436 and BG12437 and BG12438) or (BG12564 and BG12565 and BG12625).
- H [extracellular space] + D_Malate [extracellular space] → H [cytoplasm] + D_Malate [cytoplasm]. D malate transport in via proton symport, no gene assigned.
- H [extracellular space] + L_Malate [extracellular space] → H [cytoplasm] + L_Malate [cytoplasm]. L malate transport in via proton symport, encoded by BG12075 or BG12546 or BG12951.
- L_Malate [extracellular space] + Sodium [extracellular space] → L_Malate [cytoplasm] + Sodium [cytoplasm]. Namalate symporter, encoded by BG12353.
- H [extracellular space] + D Mannose 1 phosphate [extracellular space] ⇌ H [cytoplasm] + D Mannose 1 phosphate [cytoplasm]. MAN1P transport inout via proton symport, no gene assigned.
- H [extracellular space] + D Mannose 6 phosphate [extracellular space] ⇌ H [cytoplasm] + D Mannose 6 phosphate [cytoplasm]. MAN6P transport inout via proton symport, no gene assigned.
- H [extracellular space] + D_Mannose [extracellular space] → H [cytoplasm] + D_Mannose [cytoplasm]. D mannose transport in via proton symport, encoded by BG13075.
- H [extracellular space] + Melibiose [extracellular space] → H [cytoplasm] + Melibiose [cytoplasm]. melibiose transport in via symport, no gene assigned.
- ATP [cytoplasm] + H2O [cytoplasm] + D_Methionine [extracellular space] → ADP [cytoplasm] + H [cytoplasm] + D_Methionine [cytoplasm] + Phosphate [cytoplasm]. D methionine transport via ABC system, encoded by (BG13884 and BG13885 and BG13886 and BG13887 and BG12604) or (BG14013 and BG14014 and BG14015).
- ATP [cytoplasm] + H2O [cytoplasm] + L methionine R oxide [extracellular space] → ADP [cytoplasm] + H [cytoplasm] + L methionine R oxide [cytoplasm] + Phosphate [cytoplasm]. L methionine R oxide transport via ABC system, encoded by (BG14013 and BG14014 and BG14015) or (BG13884 and BG13885 and BG13886 and BG13887 and BG12604).
- ATP [cytoplasm] + H2O [cytoplasm] + L Methionine S oxide [extracellular space] → ADP [cytoplasm] + H [cytoplasm] + L Methionine S oxide [cytoplasm] + Phosphate [cytoplasm]. L methionine S oxide transport via ABC system, encoded by (BG14013 and BG14014 and BG14015) or (BG13884 and BG13885 and BG13886 and BG13887 and BG12604).
- ATP [cytoplasm] + H2O [cytoplasm] + Mn2 [extracellular space] → ADP [cytoplasm] + H [cytoplasm] + Mn2 [cytoplasm] + Phosphate [cytoplasm]. manganese transport via ABC system (EC 3.6.3.35), encoded by BG13851 and BG13852 and BG13853 and BG13854.
- H [extracellular space] + Mn2 [extracellular space] → H [cytoplasm] + Mn2 [cytoplasm]. manganese transport in via proton symport, encoded by BG12065.
- ATP [cytoplasm] + H2O [cytoplasm] + Molybdate [extracellular space] → ADP [cytoplasm] + H [cytoplasm] + Molybdate [cytoplasm] + Phosphate [cytoplasm]. molybdate transport via ABC system (EC 3.6.3.29), encoded by BG14093 and BG14094 and BG14095.
- ATP [cytoplasm] + H2O [cytoplasm] + MOPS [extracellular space] → ADP [cytoplasm] + H [cytoplasm] + MOPS [cytoplasm] + Phosphate [cytoplasm]. MOPS transport via ABC system, encoded by BG10656 and BG12232 and BG10657.
- ATP [cytoplasm] + H2O [cytoplasm] + Methanesulfonate [extracellular space] → ADP [cytoplasm] + H [cytoplasm] + Methanesulfonate [cytoplasm] + Phosphate [cytoplasm]. methanesulfonate transport via ABC system, encoded by BG10656 and BG12232 and BG10657.
- Nicotinate [extracellular space] → Nicotinate [cytoplasm]. Nicotinic acid uptake, no gene assigned.
- ATP [cytoplasm] + H2O [cytoplasm] + Sodium [cytoplasm] → ADP [cytoplasm] + H [cytoplasm] + Sodium [extracellular space] + Phosphate [cytoplasm]. sodium transport out via ABC system (EC 3.6.3.15, 3.6.3.7), encoded by BG11338 and BG11339.
- H [extracellular space] + Sodium [cytoplasm] → H [cytoplasm] + Sodium [extracellular space]. sodium transport out via proton antiport, encoded by BG12355 or BG12997 or BG12356 or BG12357 or BG12345 or BG14181 or BG12344 or BG12343 or BG13044 or BG14098 or BG13146.
- Ammonium [extracellular space] ⇌ Ammonium [cytoplasm]. ammonium transport via diffusion, encoded by BG10869.
- H [extracellular space] + Nitrate [extracellular space] → H [cytoplasm] + Nitrate [cytoplasm]. nitrate transport in via proton symport, encoded by BG11093.
- O2 [extracellular space] ⇌ O2 [cytoplasm]. O2 transport in via diffusion, no gene assigned.
- H [extracellular space] + L_Ornithine [extracellular space] → H [cytoplasm] + L_Ornithine [cytoplasm]. ornithine transport in via proton symport, encoded by BG14154.
- H [extracellular space] + Palatinose [extracellular space] → H [cytoplasm] + Palatinose [cytoplasm]. Palatinose transport in via proton symport, no gene assigned.
- H [extracellular space] + Phosphoenolpyruvate [extracellular space] ⇌ H [cytoplasm] + Phosphoenolpyruvate [cytoplasm]. Phosphoenolpyruvate transport in via proton symport, no gene assigned.
- N Acetyl D glucosamine [extracellular space] + Phosphoenolpyruvate [cytoplasm] → N Acetyl D glucosamine 6 phosphate [cytoplasm] + Pyruvate [cytoplasm]. N Acetyl D glucosamine transport via PEPPyr PTS, encoded by BG12941 and BG10200 and BG10201.
- H [extracellular space] + Pyruvate [extracellular space] ⇌ H [cytoplasm] + Pyruvate [cytoplasm]. pyruvate reversible transport via proton symport, no gene assigned.
- Arbutin [extracellular space] + Phosphoenolpyruvate [cytoplasm] → Arbutin 6 phosphate [cytoplasm] + Pyruvate [cytoplasm]. arbutin transport via PEPPyr PTS, encoded by BG10934 and BG10200 and BG10201.
- cellobiose [extracellular space] + Phosphoenolpyruvate [cytoplasm] → 6 Phospho beta D glucosyl 1 4 D glucose [cytoplasm] + Pyruvate [cytoplasm]. cellobiose transport via PEPPyr PTS, encoded by (BG10200 and BG10201 and BG10562) or (BG10200 and BG10201 and BG12190 and BG12191 and BG12192) or (BG11349 and BG11347 and BG11348 and BG10200 and BG10201).
- D_Fructose [extracellular space] + Phosphoenolpyruvate [cytoplasm] → D Fructose 1 phosphate [cytoplasm] + Pyruvate [cytoplasm]. D fructose transport via PEPPyr PTS, encoded by (BG10316 and BG10317 and BG10318 and BG10319 and BG10200 and BG10201) or (BG11938 and BG10200 and BG10201).
- Galactitol [extracellular space] + Phosphoenolpyruvate [cytoplasm] → Galactitol 1 phosphate [cytoplasm] + Pyruvate [cytoplasm]. Galactitol transport via PEPPyr PTS, no gene assigned.
- D_Glucosamine [extracellular space] + Phosphoenolpyruvate [cytoplasm] → D Glucosamine 6 phosphate [cytoplasm] + Pyruvate [cytoplasm]. D glucosamine transport via PEPPyr PTS, encoded by BG11014 and BG10200 and BG10201.
- D_Glucose [extracellular space] + Phosphoenolpyruvate [cytoplasm] → D Glucose 6 phosphate [cytoplasm] + Pyruvate [cytoplasm]. D glucose transport via PEPPyr PTS, encoded by BG10198 and BG10200 and BG10201.
- Maltose [extracellular space] + Phosphoenolpyruvate [cytoplasm] → Maltose 6 phosphate [cytoplasm] + Pyruvate [cytoplasm]. maltose transport via PEPPyr PTS, encoded by BG11848 and BG10200 and BG10201.
- D_Mannose [extracellular space] + Phosphoenolpyruvate [cytoplasm] → D Mannose 6 phosphate [cytoplasm] + Pyruvate [cytoplasm]. D mannose transport via PEPPyr PTS, encoded by BG13176 and BG10200 and BG10201.
- D_Mannitol [extracellular space] + Phosphoenolpyruvate [cytoplasm] → D Mannitol 1 phosphate [cytoplasm] + Pyruvate [cytoplasm]. mannitol transport via PEPPyr PTS, encoded by BG11215 and BG10200 and BG10201.
- Phosphoenolpyruvate [cytoplasm] + Salicin [extracellular space] → Pyruvate [cytoplasm] + Salicin 6 phosphate [cytoplasm]. salicin transport via PEPPyr PTS, encoded by BG10934 and BG10200 and BG10201.
- Phosphoenolpyruvate [cytoplasm] + Sucrose [extracellular space] → Pyruvate [cytoplasm] + Sucrose 6 phosphate [cytoplasm]. sucrose transport via PEPPyr PTS, encoded by (BG10200 and BG10201 and BG10595) or (BG10200 and BG10201 and BG11567).
- Phosphoenolpyruvate [cytoplasm] + Trehalose [extracellular space] → Pyruvate [cytoplasm] + alpha alpha Trehalose 6 phosphate [cytoplasm]. trehalose transport via PEPPyr PTS (EC 2.7.1.69), encoded by BG10200 and BG10201 and BG11009.
- H [extracellular space] + L_Phenylalanine [extracellular space] ⇌ H [cytoplasm] + L_Phenylalanine [cytoplasm]. L phenylalanine transport inout via proton symport, no gene assigned.
- ATP [cytoplasm] + H2O [cytoplasm] + Phosphate [extracellular space] → ADP [cytoplasm] + H [cytoplasm] + 2 Phosphate [cytoplasm]. phosphate transport via ABC system (EC 3.6.3.27), encoded by BG11377 and BG11378 and BG11379 and BG11376 and BG11375.
- H [extracellular space] + Phosphate [extracellular space] ⇌ H [cytoplasm] + Phosphate [cytoplasm]. phosphate transport inout via proton symporter, encoded by BG13226.
- 3 Sodium [extracellular space] + Phosphate [extracellular space] → 3 Sodium [cytoplasm] + Phosphate [cytoplasm]. phosphate transport in via three Na symporter, encoded by BG11647.
- H [extracellular space] + R Pantothenate [extracellular space] ⇌ H [cytoplasm] + R Pantothenate [cytoplasm]. Pantothenate reversible transport via proton symport, encoded by BG10577.
- H [extracellular space] + Propionate [extracellular space] ⇌ H [cytoplasm] + Propionate [cytoplasm]. propionate transport inout via proton symport, no gene assigned.
- ATP [cytoplasm] + H2O [cytoplasm] + Diphosphate [extracellular space] → ADP [cytoplasm] + H [cytoplasm] + Phosphate [cytoplasm] + Diphosphate [cytoplasm]. diphosphate transport in via ABC system, no gene assigned.
- H [extracellular space] + Urate [extracellular space] → H [cytoplasm] + Urate [cytoplasm]. Uric acid permease, encoded by BG13985 or BG13984.
- ATP [cytoplasm] + H2O [cytoplasm] + proline_betaine [extracellular space] → ADP [cytoplasm] + H [cytoplasm] + Phosphate [cytoplasm] + proline_betaine [cytoplasm]. proline betaine transport in via ABC system (EC 3.6.3.32), encoded by (BG11370 and BG11371 and BG11372) or (BG12637 and BG12638 and BG12639 and BG12640).
- H [extracellular space] + L_Proline [extracellular space] → H [cytoplasm] + L_Proline [cytoplasm]. L proline transport in via proton symport, encoded by BG12641 or BG13891 or BG12013 or BG13535.
- H [extracellular space] + D O Phosphoserine [extracellular space] ⇌ H [cytoplasm] + D O Phosphoserine [cytoplasm]. D O Phosphoserine transport inout via proton symport, no gene assigned.
- H [extracellular space] + O Phospho L serine [extracellular space] ⇌ H [cytoplasm] + O Phospho L serine [cytoplasm]. O Phospho L serine transport in via proton symport, no gene assigned.
- ATP [cytoplasm] + H2O [cytoplasm] + Puromycin [cytoplasm] → ADP [cytoplasm] + H [cytoplasm] + Phosphate [cytoplasm] + Puromycin [extracellular space]. Puromycin efflux via ABC system, encoded by BG12002.
- H [extracellular space] + Raffinose [extracellular space] → H [cytoplasm] + Raffinose [cytoplasm]. Raffinose transport in via proton symport, no gene assigned.
- H [extracellular space] + Riboflavin [extracellular space] ⇌ H [cytoplasm] + Riboflavin [cytoplasm]. riboflavin transport inout via proton symport, no gene assigned.
- H [extracellular space] + L_Rhamnose [extracellular space] → H [cytoplasm] + L_Rhamnose [cytoplasm]. L rhamnose transport via proton symport, no gene assigned.
- H [extracellular space] + D_Sorbitol [extracellular space] → H [cytoplasm] + D_Sorbitol [cytoplasm]. D sorbitol transport in via proton symport, encoded by BG12795.
- H [extracellular space] + D_Serine [extracellular space] ⇌ H [cytoplasm] + D_Serine [cytoplasm]. D serine transport inout via proton symport, no gene assigned.
- H [extracellular space] + L_Serine [extracellular space] → H [cytoplasm] + L_Serine [cytoplasm]. L serine transport in via proton symport, no gene assigned.
- H [extracellular space] + Sulfate [extracellular space] → H [cytoplasm] + Sulfate [cytoplasm]. sulfate transport in via proton symport, encoded by BG11562 or BG13377 or BG12411.
- H [extracellular space] + Spermidine [cytoplasm] → H [cytoplasm] + Spermidine [extracellular space]. spermidine transport out via proton antiport, encoded by BG10905.
- L_Sorbose [extracellular space] ⇌ L_Sorbose [cytoplasm]. L sorbose reversible transport, no gene assigned.
- H [extracellular space] + Succinate [extracellular space] ⇌ H [cytoplasm] + Succinate [cytoplasm]. succinate transporter inout via proton symport, encoded by BG12951 or BG12075.
- ATP [cytoplasm] + H2O [cytoplasm] + Sulfoacetate [extracellular space] → ADP [cytoplasm] + H [cytoplasm] + Phosphate [cytoplasm] + Sulfoacetate [cytoplasm]. sulfoacetate transport via ABC system, encoded by BG10656 and BG12232 and BG10657.
- ATP [cytoplasm] + H2O [cytoplasm] + Taurine [extracellular space] → ADP [cytoplasm] + H [cytoplasm] + Phosphate [cytoplasm] + Taurine [cytoplasm]. taurine transport via ABC system (EC 3.6.3.36), encoded by BG10656 and BG12232 and BG10657.
- ATP [cytoplasm] + H2O [cytoplasm] + Thioglycolate [extracellular space] → ADP [cytoplasm] + H [cytoplasm] + Phosphate [cytoplasm] + Thioglycolate [cytoplasm]. thioglycolate transport via ABC system, no gene assigned.
- H [extracellular space] + Thymidine [extracellular space] → H [cytoplasm] + Thymidine [cytoplasm]. thymidine transport in via proton symport, encoded by BG11150 or BG10984 or BG14047.
- H [extracellular space] + Thymine [extracellular space] ⇌ H [cytoplasm] + Thymine [cytoplasm]. thymine transport inout via proton symport, no gene assigned.
- H [extracellular space] + L_Threonine [extracellular space] → H [cytoplasm] + L_Threonine [cytoplasm]. L threonine transport in via proton symport, no gene assigned.
- H [extracellular space] + Trimetaphosphate [extracellular space] ⇌ H [cytoplasm] + Trimetaphosphate [cytoplasm]. TMP transport inout via proton symport, no gene assigned.
- H [extracellular space] + L_Tryptophan [extracellular space] → H [cytoplasm] + L_Tryptophan [cytoplasm]. L tryptophan transport in via proton symport, encoded by BG12983.
- H [extracellular space] + L_Tyrosine [extracellular space] ⇌ H [cytoplasm] + L_Tyrosine [cytoplasm]. L tyrosine transport inout via proton symport, no gene assigned.
- H [extracellular space] + UMP [extracellular space] ⇌ H [cytoplasm] + UMP [cytoplasm]. UMP transport in via proton symport, no gene assigned.
- H [extracellular space] + Uracil [extracellular space] ⇌ H [cytoplasm] + Uracil [cytoplasm]. uracil transport inout via proton symport, encoded by BG10992 or BG12492.
- Urea [extracellular space] ⇌ Urea [cytoplasm]. Urea transport via facilitate diffusion, no gene assigned.
- H [extracellular space] + Uridine [extracellular space] → H [cytoplasm] + Uridine [cytoplasm]. uridine transport in via proton symport, encoded by BG10984 or BG14047 or BG11150.
- H [extracellular space] + L_Valine [extracellular space] → H [cytoplasm] + L_Valine [cytoplasm]. L valine transport in via proton symport, encoded by BG11918 or (BG11915 and BG11916) or BG12573.
- H [extracellular space] + Xanthine [extracellular space] ⇌ H [cytoplasm] + Xanthine [cytoplasm]. xanthine transport inout via proton symport, encoded by BG11080.
- H [extracellular space] + Xanthosine [extracellular space] ⇌ H [cytoplasm] + Xanthosine [cytoplasm]. Xanthosine transport via proton symport, encoded by BG12548.
- H [extracellular space] + D_Xylose [extracellular space] → H [cytoplasm] + D_Xylose [cytoplasm]. D xylose transport in via proton symport, encoded by BG11907.
- beta_Alanine [extracellular space] + H [extracellular space] → beta_Alanine [cytoplasm] + H [cytoplasm]. beta Alanine transport in via proton symport, encoded by BG11328.
- R Acetoin [extracellular space] + ATP [cytoplasm] + H2O [cytoplasm] → R Acetoin [cytoplasm] + ADP [cytoplasm] + H [cytoplasm] + Phosphate [cytoplasm]. acetoin transport via ABC system, encoded by BG13912 and BG13913 and BG13914 and BG13915 and BG13916.
- R Acetoin [cytoplasm] + ATP [cytoplasm] + H2O [cytoplasm] → R Acetoin [extracellular space] + ADP [cytoplasm] + H [cytoplasm] + Phosphate [cytoplasm]. acetoin efflux via ABC system, encoded by BG13912 and BG13913 and BG13914 and BG13915 and BG13916.
- ATP [cytoplasm] + Calcium [cytoplasm] + H2O [cytoplasm] → ADP [cytoplasm] + Calcium [extracellular space] + H [cytoplasm] + Phosphate [cytoplasm]. calcium efflux via ABC system (EC 3.6.3, 3.6.3.8), encoded by BG13384.
- Calcium [cytoplasm] + H [extracellular space] ⇌ Calcium [extracellular space] + H [cytoplasm]. calcium transport inout via proton antiporter, encoded by BG12922.
- Calcium [extracellular space] + Citrate [extracellular space] + H [extracellular space] → Calcium [cytoplasm] + Citrate [cytoplasm] + H [cytoplasm]. citrate transport in via Ca complex, encoded by BG11832 or BG11146.
- Cadmium [cytoplasm] + H [extracellular space] + K [extracellular space] → Cadmium [extracellular space] + H [cytoplasm] + K [cytoplasm]. cadminum transport out via antiport, encoded by BG11931.
- H [extracellular space] + K [cytoplasm] → H [cytoplasm] + K [extracellular space]. potassium transport out via proton antiport, encoded by BG12356 or BG12343 or BG12355 or BG12357 or BG12345 or BG12344.
- H [extracellular space] + K [extracellular space] → H [cytoplasm] + K [cytoplasm]. potassium irreversible transport via proton symporter, encoded by (BG13943 and BG13956) or (BG10991 and BG13275) or BG11980.
- K [extracellular space] ⇌ K [cytoplasm]. potassium transport via voltage gated ion channel, encoded by BG12369.
- H [extracellular space] + K [extracellular space] + Zinc [cytoplasm] → H [cytoplasm] + K [cytoplasm] + Zinc [extracellular space]. zinc transport out via antiport, encoded by BG11931.
- Citrate [extracellular space] + H [extracellular space] + Zinc [extracellular space] → Citrate [cytoplasm] + H [cytoplasm] + Zinc [cytoplasm]. citrate transport in via Zn complex, encoded by BG11832.
- ATP [cytoplasm] + H2O [cytoplasm] + Zinc [extracellular space] → ADP [cytoplasm] + H [cytoplasm] + Phosphate [cytoplasm] + Zinc [cytoplasm]. zinc transport in via ABC system, encoded by BG12763 and BG12764 and BG12765.
- Citrate [extracellular space] + H [extracellular space] + Mg [extracellular space] → Citrate [cytoplasm] + H [cytoplasm] + Mg [cytoplasm]. citrate transport in via Mg complex, encoded by BG11832.
- Mg [cytoplasm] ⇌ Mg [extracellular space]. magnesium transport inout via permease no H, encoded by BG13256 or BG12913 or BG11075.
- H [extracellular space] + Isocitrate [extracellular space] + Mg [extracellular space] → H [cytoplasm] + Isocitrate [cytoplasm] + Mg [cytoplasm]. isocitrate transport in via Mg complex, encoded by BG11832.
- H [extracellular space] + L_Lactate [extracellular space] ⇌ H [cytoplasm] + L_Lactate [cytoplasm]. L lactate reversible transport via proton symport, encoded by BG12001 or BG11875.
- 2 H [extracellular space] + L_Lactate [cytoplasm] + L_Malate [extracellular space] + Sodium [cytoplasm] → 2 H [cytoplasm] + L_Lactate [extracellular space] + L_Malate [cytoplasm] + Sodium [extracellular space]. malate HNa lactate antiporter, encoded by BG11763.
- ATP [cytoplasm] + H2O [cytoplasm] + L_Methionine [extracellular space] → ADP [cytoplasm] + H [cytoplasm] + L_Methionine [cytoplasm] + Phosphate [cytoplasm]. L methionine transport via ABC system, encoded by (BG14013 and BG14014 and BG14015) or (BG13884 and BG13885 and BG13886 and BG13887 and BG12604).
- H [extracellular space] + L_Methionine [cytoplasm] → H [cytoplasm] + L_Methionine [extracellular space]. L methionine transport out via proton antiport, no gene assigned.
- H [extracellular space] + Nitrite [extracellular space] → H [cytoplasm] + Nitrite [cytoplasm]. nitrite transport in via proton symport, encoded by BG10594.
- H [extracellular space] + Nitrite [cytoplasm] → H [cytoplasm] + Nitrite [extracellular space]. nitrite transport out via proton antiport, encoded by BG11342 or BG10594.
- ATP [cytoplasm] + H2O [cytoplasm] + D_Ribose [extracellular space] → ADP [cytoplasm] + H [cytoplasm] + Phosphate [cytoplasm] + D_Ribose [cytoplasm]. D ribose transport via ABC system (EC 3.6.3.17), encoded by BG10879 and BG10881 and BG10880 and BG10878.
- ATP [cytoplasm] + H2O [cytoplasm] + D_Ribose [cytoplasm] → ADP [cytoplasm] + H [cytoplasm] + Phosphate [cytoplasm] + D_Ribose [extracellular space]. D ribose transport out via ABC system, encoded by BG10879 and BG10881 and BG10880 and BG10878.